One subsystem of Mergem of  translated to metanetx (mergem v1.1.0) (natJimenez/eukaryo_methods), a genome-scale metabolic model of an organism or community that the file does not name: 3 reactions and 4 genes.

- D-ribulose 5-phosphate ⇌ D-xylulose 5-phosphate in the cytosol. ribulose-phosphate 3-epimerase, encoded by gp_EGV__NINE____ONE____NINE____FOUR____FOUR______FOUR____SIX______ONE__.
- D-glyceraldehyde 3-phosphate + D-sedoheptulose 7-phosphate ⇌ D-ribose 5-phosphate + D-xylulose 5-phosphate in the cytosol. transketolase, encoded by gp_EGV__NINE____TWO____ZERO____SEVEN____SIX______FOUR____SIX______ONE__ or gp_EGW__ZERO____ZERO____SEVEN____ZERO____SIX______FOUR____SIX______ONE__ or gp_EGV__NINE____THREE____SEVEN____NINE____FIVE______FOUR____SIX______ONE__.
- D-erythrose 4-phosphate + D-xylulose 5-phosphate ⇌ β-D-fructofuranose 6-phosphate + D-glyceraldehyde 3-phosphate in the cytosol. transketolase, encoded by gp_EGV__NINE____TWO____ZERO____SEVEN____SIX______FOUR____SIX______ONE__ or gp_EGW__ZERO____ZERO____SEVEN____ZERO____SIX______FOUR____SIX______ONE__ or gp_EGV__NINE____THREE____SEVEN____NINE____FIVE______FOUR____SIX______ONE__.

Genes: gp_EGV__NINE____TWO____ZERO____SEVEN____SIX______FOUR____SIX______ONE__, gp_EGW__ZERO____ZERO____SEVEN____ZERO____SIX______FOUR____SIX______ONE__, gp_EGV__NINE____THREE____SEVEN____NINE____FIVE______FOUR____SIX______ONE__, gp_EGV__NINE____ONE____NINE____FOUR____FOUR______FOUR____SIX______ONE__

Subsystem: pentose phosphate pathway (partial)